One subsystem of Path2Models BMID000000140425, a genome-scale metabolic model of Gramella forsetii (strain KT0803): 1 reaction and 1 gene.
The model assigns no subsystems; reactions are grouped by the KEGG pathway of their KEGG reaction, so a group may be only a fragment of its pathway. Arrows are two-way because the pipeline did not curate directions.

1. S-Adenosyl-L-methionine:thiopurine S-methyltransferase, EC 2.1.1.67
   H(+) + 6-methylthiopurine + S-adenosyl-L-homocysteine ⇌ purine-6-thiol + S-adenosyl-L-methionine  (intracellular)
   Genes: MetaCyc_GI79_2405_MONOMER

Subsystem: Drug metabolism - other enzymes